Pathway: Polyketide sugar unit biosynthesis - Clostridium botulinum A3 Loch Maree
KEGG pathway cbl00523
Organism: Clostridium botulinum A3 Loch Maree (Prokaryotes > Bacteria > Clostridia > Clostridium)
Projected from a reference pathway through KEGG orthologs, so not all of it need apply to this organism.
Class: Metabolism > Metabolism of terpenoids and polyketides

dTDP-L-Rha biosynthesis, Glc-1P => dTDP-L-Rha (module M00793, partly present)
(1) D-Glucose 1-phosphate => dTDP-glucose. dTTP + D-Glucose 1-phosphate <=> Diphosphate + dTDP-glucose (R02328, EC 2.7.7.24). Catalysed by glucose-1-phosphate thymidylyltransferase: CLK_1511.
(2) dTDP-glucose => dTDP-4-oxo-6-deoxy-D-glucose. dTDP-glucose <=> dTDP-4-oxo-6-deoxy-D-glucose + H2O (R06513, EC 4.2.1.46). Catalysed by dTDP-glucose 4,6-dehydratase: rfbB (CLK_1512).
(3) dTDP-4-oxo-6-deoxy-D-glucose => dTDP-4-dehydro-beta-L-rhamnose. Reaction R06514. No gene is listed for this step.
(4) dTDP-4-dehydro-beta-L-rhamnose => dTDP-L-rhamnose. Reaction R02777. No gene is listed for this step.
